# Microbial metabolism in diverse environments - Streptomyces rapamycinicus (part 2 of 3)
KEGG pathway src01120
Organism: Streptomyces rapamycinicus (Prokaryotes > Bacteria > Actinomycetota > Streptomyces)
The steps and any description are KEGG's general ones. This genome's genes are matched to them by orthology.

[Further reactions]
  2-Oxoglutarate <=> L-Glutamate. L-Glutamate + NADP+ + H2O <=> 2-Oxoglutarate + Ammonia + NADPH + H+ (R00248, EC 1.4.1.13, 1.4.1.3, 1.4.1.4). Catalysed by glutamate dehydrogenase (NAD(P)+): M271_03410; glutamate dehydrogenase (NADP+): M271_26120, M271_49045; glutamate synthase (NADPH) large chain: M271_36255; glutamate synthase (NADPH) small chain: gltD (M271_04995), gltD (M271_36260).
  Glycine <=> L-Serine. 5,10-Methylenetetrahydrofolate + Glycine + H2O <=> Tetrahydrofolate + L-Serine (R00945, EC 2.1.2.1). Catalysed by glycine hydroxymethyltransferase: M271_02360, M271_16400, M271_17115, M271_28555.
  D-Glycerate <=> 2-Phospho-D-glycerate. D-Glycerate + ATP <=> 2-Phospho-D-glycerate + ADP (R08572, EC 2.7.1.165). Catalysed by glycerate 2-kinase: M271_01795, M271_13290.
  2-Phospho-D-glycerate <=> Phosphoenolpyruvate. 2-Phospho-D-glycerate <=> Phosphoenolpyruvate + H2O (R00658, EC 4.2.1.11). Catalysed by enolase 1/2/3: eno (M271_29175).
  4-Methylbenzyl alcohol <=> p-Tolualdehyde. 4-Methylbenzyl alcohol + NAD+ <=> p-Tolualdehyde + NADH + H+ (R05282, EC 1.1.1.90). Catalysed by aryl-alcohol dehydrogenase: M271_02160.
  2-Methylbenzyl alcohol <=> 2-Methylbenzaldehyde. 2-Methylbenzyl alcohol + NAD+ <=> 2-Methylbenzaldehyde + NADH + H+ (R05348, EC 1.1.1.90). Catalysed by aryl-alcohol dehydrogenase: M271_02160.
  3-Methylbenzyl alcohol <=> 3-Methylbenzaldehyde. 3-Methylbenzyl alcohol + NAD+ <=> 3-Methylbenzaldehyde + NADH + H+ (R05347, EC 1.1.1.90). Catalysed by aryl-alcohol dehydrogenase: M271_02160.
  5,10-Methylenetetrahydromethanopterin <=> 5-Methyl-5,6,7,8-tetrahydromethanopterin. 5,10-Methylenetetrahydromethanopterin + Reduced coenzyme F420 <=> 5-Methyl-5,6,7,8-tetrahydromethanopterin + Coenzyme F420 (R04464, EC 1.5.98.2). Catalysed by 5,10-methylenetetrahydromethanopterin reductase: M271_09195.
  Acetate <=> Acetyl-CoA. ATP + Acetate + CoA <=> AMP + Diphosphate + Acetyl-CoA (R00235, EC 6.2.1.1). Catalysed by acetyl-CoA synthetase: M271_05560, M271_12010, M271_13670, M271_26485.
  10-Formyltetrahydrofolate <=> 5,10-Methenyltetrahydrofolate. 5,10-Methenyltetrahydrofolate + H2O <=> 10-Formyltetrahydrofolate + H+ (R01655, EC 3.5.4.9). Catalysed by methylenetetrahydrofolate dehydrogenase (NADP+) / methenyltetrahydrofolate cyclohydrolase: M271_28450, M271_47715.
  5,10-Methenyltetrahydrofolate <=> 5,10-Methylenetetrahydrofolate. 5,10-Methylenetetrahydrofolate + NADP+ <=> 5,10-Methenyltetrahydrofolate + NADPH (R01220, EC 1.5.1.5). Catalysed by methylenetetrahydrofolate dehydrogenase (NADP+) / methenyltetrahydrofolate cyclohydrolase: M271_28450, M271_47715.
  5,10-Methylenetetrahydrofolate <=> 5-Methyltetrahydrofolate. 5-Methyltetrahydrofolate + NAD+ <=> 5,10-Methylenetetrahydrofolate + NADH + H+ (R07168, EC 1.5.1.54). Catalysed by methylenetetrahydrofolate reductase (NADH): M271_35840.
  (2R)-3-Sulfolactate <=> 3-Sulfopyruvate. (2R)-3-Sulfolactate + NAD+ <=> 3-Sulfopyruvate + NADH + H+ (R07136, EC 1.1.1.37). Catalysed by malate dehydrogenase: M271_28465.
  D-Galactonate <=> 2-Dehydro-3-deoxy-D-galactonate. D-Galactonate <=> 2-Dehydro-3-deoxy-D-galactonate + H2O (R03033, EC 4.2.1.6). Catalysed by galactonate dehydratase: M271_14510, M271_33315, M271_38845, M271_46970.
  3,4-Dihydroxyphenylacetate <=> 2-Hydroxy-5-carboxymethylmuconate semialdehyde. 3,4-Dihydroxyphenylacetate + Oxygen <=> 2-Hydroxy-5-carboxymethylmuconate semialdehyde (R03303, EC 1.13.11.15). Catalysed by 3,4-dihydroxyphenylacetate 2,3-dioxygenase: M271_42590.
  5-Carboxymethyl-2-hydroxymuconate <=> 5-Carboxy-2-oxohept-3-enedioate (R04379, EC 5.3.3.10). Catalysed by 5-carboxymethyl-2-hydroxymuconate isomerase: M271_35335.
  Cyclohexane-1-carboxylate <=> Cyclohexane-1-carbonyl-CoA. Cyclohexane-1-carboxylate + CoA + ATP <=> Cyclohexane-1-carbonyl-CoA + AMP + Diphosphate (R05620, EC 6.2.1.-). Catalysed by cyclohexanecarboxylate-CoA ligase: M271_12370.
  2-Hydroxycyclohexane-1-carbonyl-CoA <=> 2-Oxocyclohexane-1-carbonyl-CoA. 2-Hydroxycyclohexane-1-carbonyl-CoA + NAD+ <=> 2-Oxocyclohexane-1-carbonyl-CoA + NADH + H+ (R05582, EC 1.1.1.-). Catalysed by 2-hydroxycyclohexanecarboxyl-CoA dehydrogenase: M271_44455, M271_49430.
  Ascorbate <=> L-Ascorbate 6-phosphate. Protein N(pi)-phospho-L-histidine + Ascorbate <=> Protein histidine + L-Ascorbate 6-phosphate (R07671, EC 2.7.1.194). Catalysed by ascorbate PTS system EIIA or EIIAB component: M271_47105; ascorbate PTS system EIIC component: M271_47110.
  L-Xylulose 5-phosphate <=> L-Ribulose 5-phosphate. L-Ribulose 5-phosphate <=> L-Xylulose 5-phosphate (R03244, EC 5.1.3.22). Catalysed by L-ribulose-5-phosphate 3-epimerase: M271_39305.
  3-Oxopropanoate <=> Acetyl-CoA. 3-Oxopropanoate + CoA + NAD+ <=> Acetyl-CoA + CO2 + NADH + H+ (R00705, EC 1.2.1.18, 1.2.1.27). Catalysed by malonate-semialdehyde dehydrogenase (acetylating) / methylmalonate-semialdehyde dehydrogenase: M271_31540.
  3-Oxopropanoate <=> Acetyl-CoA. 3-Oxopropanoate + CoA + NADP+ <=> Acetyl-CoA + CO2 + NADPH + H+ (R00706, EC 1.2.1.18). Catalysed by malonate-semialdehyde dehydrogenase (acetylating) / methylmalonate-semialdehyde dehydrogenase: M271_31540.
  D-Fructose 6-phosphate <=> D-Fructose 1,6-bisphosphate. ATP + D-Fructose 6-phosphate <=> ADP + D-Fructose 1,6-bisphosphate (R00756, EC 2.7.1.11). Catalysed by ATP-dependent phosphofructokinase / diphosphate-dependent phosphofructokinase: M271_07695, M271_16840, M271_25955, M271_35745.
  Benzyl alcohol <=> Benzaldehyde. Benzyl alcohol + NAD+ <=> Benzaldehyde + NADH + H+ (R01763, EC 1.1.1.90). Catalysed by aryl-alcohol dehydrogenase: M271_02160.
  4,5-Dihydroxyphthalate <=> 3,4-Dihydroxybenzoate. 4,5-Dihydroxyphthalate <=> 3,4-Dihydroxybenzoate + CO2 (R01635, EC 4.1.1.55). Catalysed by 4,5-dihydroxyphthalate decarboxylase: M271_40950.
  (Z)-But-2-ene-1,2,3-tricarboxylate <=> (2S,3R)-3-Hydroxybutane-1,2,3-tricarboxylate. (2S,3R)-3-Hydroxybutane-1,2,3-tricarboxylate <=> (Z)-But-2-ene-1,2,3-tricarboxylate + H2O (R04425, EC 4.2.1.99). Catalysed by aconitate hydratase A / 2-methylisocitrate dehydratase: M271_14435, M271_42670.
  Acetaldehyde <=> Acetate. Acetaldehyde + NAD+ + H2O <=> Acetate + NADH + H+ (R00710, EC 1.2.1.3). Catalysed by aldehyde dehydrogenase (NAD+): M271_00610, M271_27025, M271_28960, M271_34055, M271_39495, M271_44465, M271_50195.
  Acetate <=> Acetyl-CoA. ATP + Acetate + CoA <=> ADP + Acetyl-CoA + Orthophosphate (R00229, EC 6.2.1.13). Catalysed by acetate---CoA ligase (ADP-forming): M271_00525, M271_20910.
  Acetaldehyde <=> Acetate. Acetaldehyde + NADP+ + H2O <=> Acetate + NADPH + H+ (R00711, EC 1.2.1.-). Catalysed by aldehyde dehydrogenase: M271_09570.
  Glycolate <=> Glyoxylate. Glycolate + Oxygen <=> Glyoxylate + Hydrogen peroxide (R00475, EC 1.1.3.15). Catalysed by glycolate dehydrogenase FAD-linked subunit: M271_00915, M271_30220, M271_45115.
  Glycolate <=> Glyoxylate. Glycolate + Acceptor <=> Glyoxylate + Reduced acceptor (R00476, EC 1.1.99.14). Catalysed by glycolate dehydrogenase FAD-linked subunit: M271_00915, M271_30220, M271_45115.
  Succinate + 2-Hydroxy-2,4-pentadienoate <=> 2-Hydroxy-6-oxonona-2,4-diene-1,9-dioate. 2-Hydroxy-2,4-pentadienoate + Succinate <=> 2-Hydroxy-6-oxonona-2,4-diene-1,9-dioate + H2O (R02603, EC 3.7.1.14). Catalysed by 2-hydroxy-6-oxonona-2,4-dienedioate hydrolase: M271_04220.
  Fumarate + Acetoacetate <=> 4-Fumarylacetoacetate. Acetoacetate + Fumarate <=> 4-Fumarylacetoacetate + H2O (R01364, EC 3.7.1.2). Catalysed by fumarylacetoacetase: M271_22045.
  (S)-Malate <=> Glyoxylate. (S)-Malate + CoA <=> Acetyl-CoA + H2O + Glyoxylate (R00472, EC 2.3.3.9). Catalysed by malate synthase: M271_13615.
  Pyruvate <=> Phosphoenolpyruvate. ATP + Pyruvate <=> ADP + Phosphoenolpyruvate (R00200, EC 2.7.1.40). Catalysed by pyruvate kinase: M271_16855, M271_36360.
  Phosphoenolpyruvate <=> Enolpyruvoyl-2-diphospho-5'-guanosine. Phosphoenolpyruvate + GTP <=> Enolpyruvoyl-2-diphospho-5'-guanosine + Diphosphate (R12646, EC 2.7.7.105). Catalysed by 2-phospho-L-lactate/phosphoenolpyruvate guanylyltransferase: M271_15965, M271_39000.
  Enolpyruvoyl-2-diphospho-5'-guanosine + 7,8-Didemethyl-8-hydroxy-5-deazariboflavin <=> Dehydro coenzyme F420-0. Enolpyruvoyl-2-diphospho-5'-guanosine + 7,8-Didemethyl-8-hydroxy-5-deazariboflavin <=> GMP + Dehydro coenzyme F420-0 (R12648, EC 2.7.8.28). Catalysed by LPPG:FO 2-phospho-L-lactate transferase: M271_29480.
  Dehydro coenzyme F420-0 <=> Coenzyme F420-0. Coenzyme F420-0 + FMN <=> Dehydro coenzyme F420-0 + Reduced FMN (R12720, EC 1.3.8.17). Catalysed by dehydro coenzyme F420 reductase / coenzyme F420-0:L-glutamate ligase / coenzyme F420-1:gamma-L-glutamate ligase: M271_29475.
  Pyruvate <=> Acetyl-CoA. Pyruvate + CoA + NAD+ <=> Acetyl-CoA + CO2 + NADH + H+ (R00209, EC 1.2.1.104). Catalysed by pyruvate dehydrogenase E1 component: M271_03070, M271_12105, M271_33445, M271_35475; dihydrolipoyl dehydrogenase: M271_05010, M271_35495; pyruvate dehydrogenase E2 component (dihydrolipoyllysine-residue acetyltransferase): M271_35485.
  Pyruvate + Succinate semialdehyde <=> 2,4-Dihydroxyhept-2-enedioate. Succinate semialdehyde + Pyruvate <=> 2,4-Dihydroxyhept-2-enedioate (R01647, EC 4.1.2.52). Catalysed by 4-hydroxy-2-oxoheptanedioate aldolase: M271_02695, M271_02810, M271_07080, M271_46175, M271_49245.
  Succinate semialdehyde <=> Succinate. Succinate semialdehyde + NAD+ + H2O <=> Succinate + NADH + H+ (R00713, EC 1.2.1.16). Catalysed by succinate-semialdehyde dehydrogenase / glutarate-semialdehyde dehydrogenase: M271_03735, M271_05060, gabD2, M271_38185, M271_39180.
  Succinate semialdehyde <=> Succinate. Succinate semialdehyde + NADP+ + H2O <=> Succinate + NADPH + H+ (R00714, EC 1.2.1.16, 1.2.1.79). Catalysed by succinate-semialdehyde dehydrogenase / glutarate-semialdehyde dehydrogenase: M271_03735, M271_05060, gabD2, M271_38185, M271_39180.
  (S)-3-Hydroxybutanoyl-CoA <=> Acetoacetyl-CoA. (S)-3-Hydroxybutanoyl-CoA + NADP+ <=> Acetoacetyl-CoA + NADPH + H+ (R01976, EC 1.1.1.157). Catalysed by 3-hydroxybutyryl-CoA dehydrogenase: M271_06520, M271_10850, M271_13070, M271_13235, M271_17020, M271_24905, M271_48340.
  3-Methyl-cis,cis-hexadienedioate <=> 3-Methylmuconolactone (R09229, EC 5.5.1.1). Catalysed by muconate cycloisomerase: M271_46885.
  Oxaloacetate <=> Phosphoenolpyruvate. GTP + Oxaloacetate <=> GDP + Phosphoenolpyruvate + CO2 (R00431, EC 4.1.1.32). Catalysed by phosphoenolpyruvate carboxykinase (GTP): M271_19085.
  Oxaloacetate <=> Phosphoenolpyruvate. ITP + Oxaloacetate <=> IDP + Phosphoenolpyruvate + CO2 (R00726, EC 4.1.1.32). Catalysed by phosphoenolpyruvate carboxykinase (GTP): M271_19085.
  Adipate semialdehyde <=> Adipate. Adipate semialdehyde + NADP+ + H2O <=> Adipate + NADPH + H+ (R05099, EC 1.2.1.4). Catalysed by NADP-dependent aldehyde dehydrogenase: M271_36920, M271_42100.
  Adipyl-CoA <=> 5-Carboxy-2-pentenoyl-CoA. Adipyl-CoA + FAD <=> 5-Carboxy-2-pentenoyl-CoA + FADH2 (R06943, EC 1.3.99.-). Catalysed by acyl-CoA dehydrogenase: M271_50575.
  L-Glutamate <=> L-Glutamine. 2 L-Glutamate + NADP+ <=> L-Glutamine + 2-Oxoglutarate + NADPH + H+ (R00114, EC 1.4.1.13). Catalysed by glutamate synthase (NADPH) large chain: M271_36255; glutamate synthase (NADPH) small chain: gltD.
  L-Glutamate <=> 2-Oxoglutarate. L-Glutamate + NAD+ + H2O <=> 2-Oxoglutarate + Ammonia + NADH + H+ (R00243, EC 1.4.1.2, 1.4.1.3). Catalysed by glutamate dehydrogenase (NAD(P)+): M271_03410; glutamate dehydrogenase: M271_29730.
  2-Oxoglutarate <=> Succinyl-CoA. 2-Oxoglutarate + CoA + NAD+ <=> Succinyl-CoA + CO2 + NADH + H+ (R08549, EC 1.2.1.105). Catalysed by dihydrolipoyl dehydrogenase: M271_05010, M271_35495; 2-oxoglutarate dehydrogenase E2 component (dihydrolipoamide succinyltransferase): M271_44185.
  L-Glutamate <=> 4-Aminobutanoate. L-Glutamate <=> 4-Aminobutanoate + CO2 (R00261, EC 4.1.1.15). Catalysed by glutamate decarboxylase: M271_27055.
  4-Aminobutanoate <=> Succinate semialdehyde. 4-Aminobutanoate + 2-Oxoglutarate <=> Succinate semialdehyde + L-Glutamate (R01648, EC 2.6.1.19). Catalysed by 4-aminobutyrate aminotransferase: M271_05065, M271_13385; 4-aminobutyrate aminotransferase / (S)-3-amino-2-methylpropionate transaminase / 5-aminovalerate transaminase: M271_15545.
  L-Glutamate <=> L-Glutamyl-tRNA(Glu). tRNA(Glu) + L-Glutamate + ATP <=> L-Glutamyl-tRNA(Glu) + Diphosphate + AMP (R05578, EC 6.1.1.17). Catalysed by glutamyl-tRNA synthetase: M271_16030.
  L-Glutamyl-tRNA(Glu) <=> (S)-4-Amino-5-oxopentanoate. L-Glutamyl-tRNA(Glu) + NADPH + H+ <=> (S)-4-Amino-5-oxopentanoate + tRNA(Glu) + NADP+ (R04109, EC 1.2.1.70). Catalysed by glutamyl-tRNA reductase: M271_22475.
  (S)-4-Amino-5-oxopentanoate <=> 5-Aminolevulinate. 5-Aminolevulinate <=> (S)-4-Amino-5-oxopentanoate (R02272, EC 5.4.3.8). Catalysed by glutamate-1-semialdehyde 2,1-aminomutase: M271_22325, M271_34115, M271_40940.
  5-Aminolevulinate <=> Porphobilinogen. 2 5-Aminolevulinate <=> Porphobilinogen + 2 H2O (R00036, EC 4.2.1.24). Catalysed by porphobilinogen synthase: M271_22460, M271_24170.
  Porphobilinogen <=> Hydroxymethylbilane. 4 Porphobilinogen + H2O <=> Hydroxymethylbilane + 4 Ammonia (R00084, EC 2.5.1.61). Catalysed by hydroxymethylbilane synthase: M271_13350, M271_22470, M271_24175.
  Hydroxymethylbilane <=> Uroporphyrinogen III. Hydroxymethylbilane <=> Uroporphyrinogen III + H2O (R03165, EC 4.2.1.75). Catalysed by uroporphyrinogen-III synthase: M271_30020; uroporphyrinogen III methyltransferase / synthase: M271_22465.
  Uroporphyrinogen III <=> Precorrin 2. 2 S-Adenosyl-L-methionine + Uroporphyrinogen III <=> 2 S-Adenosyl-L-homocysteine + Precorrin 2 (R03194, EC 2.1.1.107). Catalysed by uroporphyrin-III C-methyltransferase / precorrin-2 dehydrogenase / sirohydrochlorin ferrochelatase: M271_10610; uroporphyrinogen III methyltransferase / synthase: M271_22465.
  Precorrin 2 <=> Sirohydrochlorin. Precorrin 2 + NAD+ <=> Sirohydrochlorin + NADH + H+ (R03947, EC 1.3.1.76). Catalysed by uroporphyrin-III C-methyltransferase / precorrin-2 dehydrogenase / sirohydrochlorin ferrochelatase: M271_10610.
  3-Phospho-D-glycerate <=> 3-Phosphonooxypyruvate. 3-Phospho-D-glycerate + NAD+ <=> 3-Phosphonooxypyruvate + NADH + H+ (R01513, EC 1.1.1.95). Catalysed by D-3-phosphoglycerate dehydrogenase / 2-oxoglutarate reductase: M271_16170, M271_41665, M271_42450.
  D-Fructose 6-phosphate <=> D-Erythrose 4-phosphate. D-Fructose 6-phosphate + Orthophosphate <=> Acetyl phosphate + D-Erythrose 4-phosphate + H2O (R00761, EC 4.1.2.22). Catalysed by xylulose-5-phosphate/fructose-6-phosphate phosphoketolase: M271_07280.
  D-Fructose 6-phosphate <=> D-Fructose 1,6-bisphosphate. Diphosphate + D-Fructose 6-phosphate <=> Orthophosphate + D-Fructose 1,6-bisphosphate (R00764, EC 2.7.1.90). Catalysed by ATP-dependent phosphofructokinase / diphosphate-dependent phosphofructokinase: M271_07695, M271_16840, M271_25955, M271_35745.
  D-Ribose 5-phosphate <=> 5-Phospho-alpha-D-ribose 1-diphosphate. ATP + D-Ribose 5-phosphate <=> AMP + 5-Phospho-alpha-D-ribose 1-diphosphate (R01049, EC 2.7.6.1). Catalysed by ribose-phosphate pyrophosphokinase: M271_19625.
  L-Serine <=> 5,10-Methylenetetrahydromethanopterin. L-Serine + 5,6,7,8-Tetrahydromethanopterin <=> 5,10-Methylenetetrahydromethanopterin + Glycine + H2O (R09099, EC 2.1.2.1). Catalysed by glycine hydroxymethyltransferase: M271_02360, M271_16400, M271_17115, M271_28555.
  2-Phospho-D-glycerate <=> 3-Phospho-D-glycerate (R01518, EC 5.4.2.11). Catalysed by 2,3-bisphosphoglycerate-dependent phosphoglycerate mutase: gpmA (M271_27430).
  alpha-D-Glucose 6-phosphate <=> beta-D-Fructose 6-phosphate (R02740, EC 5.3.1.9). Catalysed by glucose-6-phosphate isomerase: pgi; glucose-6-phosphate isomerase, archaeal: M271_42445.
  Homogentisate <=> 4-Maleylacetoacetate. Homogentisate + Oxygen <=> 4-Maleylacetoacetate (R02519, EC 1.13.11.5). Catalysed by homogentisate 1,2-dioxygenase: M271_37955.
  Benzene-1,2,4-triol <=> 2-Maleylacetate. Benzene-1,2,4-triol + Oxygen <=> 2-Maleylacetate (R03891, EC 1.13.11.37). Catalysed by hydroxyquinol 1,2-dioxygenase: M271_03105, M271_39995.
  Benzene-1,2,4-triol <=> 3-Hydroxy-cis,cis-muconate. Benzene-1,2,4-triol + Oxygen <=> 3-Hydroxy-cis,cis-muconate (R04061, EC 1.13.11.37). Catalysed by hydroxyquinol 1,2-dioxygenase: M271_03105, M271_39995.
  Maleylpyruvate <=> 3-Fumarylpyruvate (R03868, EC 5.2.1.4). Catalysed by maleylpyruvate isomerase: M271_36570.
  4-Hydroxybenzoate <=> Phenol. 4-Hydroxybenzoate <=> Phenol + CO2 (R01238, EC 4.1.1.61). Catalysed by flavin prenyltransferase: M271_22275, M271_47640.
  3,4-Dihydroxybenzoate <=> 3-Carboxy-cis,cis-muconate. 3,4-Dihydroxybenzoate + Oxygen <=> 3-Carboxy-cis,cis-muconate (R01631, EC 1.13.11.3). Catalysed by protocatechuate 3,4-dioxygenase, alpha subunit: M271_32880; protocatechuate 3,4-dioxygenase, beta subunit: M271_32885.
  Formate <=> CO2. Formate + NAD+ <=> H+ + CO2 + NADH (R00519, EC 1.17.1.9). Catalysed by formate dehydrogenase major subunit: M271_05150; formate dehydrogenase subunit gamma: M271_38150.
  4-Nitrophenol <=> 4-Nitrocatechol. 4-Nitrophenol + Oxygen + NADH + H+ <=> 4-Nitrocatechol + NAD+ + H2O (R03023, EC 1.14.13.29). Catalysed by 4-nitrophenol 2-monooxygenase / 4-nitrocatechol 4-monooxygenase, reductase component: M271_49830.
  4-Hydroxybenzoate <=> 3,4-Dihydroxybenzoate. 4-Hydroxybenzoate + Oxygen + NADPH + H+ <=> 3,4-Dihydroxybenzoate + NADP+ + H2O (R01298, EC 1.14.13.2). Catalysed by p-hydroxybenzoate 3-monooxygenase: M271_14295, M271_20520, M271_38015.
  Formaldehyde <=> Formate. Formaldehyde + NAD+ + H2O <=> Formate + NADH + H+ (R00604, EC 1.2.1.46). Catalysed by glutathione-independent formaldehyde dehydrogenase: M271_07260.
  S-(Hydroxymethyl)glutathione <=> S-Formylglutathione. S-(Hydroxymethyl)glutathione + NAD+ <=> S-Formylglutathione + NADH + H+ (R06983, EC 1.1.1.284). Catalysed by S-(hydroxymethyl)glutathione dehydrogenase / alcohol dehydrogenase: M271_34150.
  Formaldehyde <=> 5,10-Methylenetetrahydromethanopterin. 5,6,7,8-Tetrahydromethanopterin + Formaldehyde <=> 5,10-Methylenetetrahydromethanopterin + H2O (R08058, EC 4.2.1.147). Catalysed by 5,6,7,8-tetrahydromethanopterin hydro-lyase: M271_03745.
  D-Gluconic acid <=> 6-Phospho-D-gluconate. ATP + D-Gluconic acid <=> ADP + 6-Phospho-D-gluconate (R01737, EC 2.7.1.12). Catalysed by gluconokinase: M271_28740.
  2-Dehydro-3-deoxy-D-gluconate <=> (4S)-4,6-Dihydroxy-2,5-dioxohexanoate. 2-Dehydro-3-deoxy-D-gluconate + NAD+ <=> (4S)-4,6-Dihydroxy-2,5-dioxohexanoate + NADH + H+ (R01542, EC 1.1.1.127). Catalysed by 2-dehydro-3-deoxy-D-gluconate 5-dehydrogenase: M271_00495.
  L-Aspartate 4-semialdehyde <=> (2S,4S)-4-Hydroxy-2,3,4,5-tetrahydrodipicolinate. L-Aspartate 4-semialdehyde + Pyruvate <=> (2S,4S)-4-Hydroxy-2,3,4,5-tetrahydrodipicolinate + H2O (R10147, EC 4.3.3.7). Catalysed by 4-hydroxy-tetrahydrodipicolinate synthase: M271_11415, M271_15225, M271_36850, M271_38850, M271_39810, M271_40275.
  L-2,4-Diaminobutanoate <=> 1,3-Diaminopropane. L-2,4-Diaminobutanoate <=> 1,3-Diaminopropane + CO2 (R07650, EC 4.1.1.86). Catalysed by L-2,4-diaminobutyrate decarboxylase: M271_34370, M271_36330.
  Ectoine <=> 5-Hydroxyectoine. Ectoine + 2-Oxoglutarate + Oxygen <=> 5-Hydroxyectoine + Succinate + CO2 (R08050, EC 1.14.11.55). Catalysed by ectoine hydroxylase: M271_36930.
  3-Hydroxypimeloyl-CoA <=> 3-Oxopimeloyl-CoA. 3-Hydroxypimeloyl-CoA + NAD+ <=> 3-Oxopimeloyl-CoA + NADH + H+ (R05305, EC 1.1.1.35). Catalysed by 3-hydroxyacyl-CoA dehydrogenase / enoyl-CoA hydratase / 3-hydroxybutyryl-CoA epimerase: M271_11395.
  3-Oxopimeloyl-CoA <=> Glutaryl-CoA. 3-Oxopimeloyl-CoA + CoA <=> Glutaryl-CoA + Acetyl-CoA (R05586, EC 2.3.1.16). Catalysed by acetyl-CoA acyltransferase: M271_06305, M271_08545, M271_34000, M271_44235, M271_00520, M271_00795, M271_14340, M271_49460, M271_50570.
  Xanthine <=> Urate. Xanthine + NAD+ + H2O <=> Urate + NADH + H+ (R02103, EC 1.17.1.4). Catalysed by xanthine dehydrogenase YagR molybdenum-binding subunit: M271_04540, M271_05465, M271_38220, M271_47250, M271_47820; xanthine dehydrogenase YagS FAD-binding subunit: M271_04535, M271_05460, M271_38225, M271_47245, M271_47825; xanthine dehydrogenase YagT iron-sulfur-binding subunit: M271_02655, M271_04530, M271_05455, M271_38230.
  Urate <=> 5-Hydroxyisourate. Urate + Oxygen + H2O <=> 5-Hydroxyisourate + Hydrogen peroxide (R02106, EC 1.7.3.3). Catalysed by urate oxidase: M271_13630.
  5-Hydroxyisourate <=> 5-Hydroxy-2-oxo-4-ureido-2,5-dihydro-1H-imidazole-5-carboxylate. 5-Hydroxyisourate + H2O <=> 5-Hydroxy-2-oxo-4-ureido-2,5-dihydro-1H-imidazole-5-carboxylate (R06601, EC 3.5.2.17). Catalysed by 5-hydroxyisourate hydrolase: M271_13635.
  5-Hydroxy-2-oxo-4-ureido-2,5-dihydro-1H-imidazole-5-carboxylate <=> (S)-Allantoin. 5-Hydroxy-2-oxo-4-ureido-2,5-dihydro-1H-imidazole-5-carboxylate <=> (S)-Allantoin + CO2 (R06604, EC 4.1.1.97). Catalysed by 2-oxo-4-hydroxy-4-carboxy-5-ureidoimidazoline decarboxylase: M271_13640, M271_28630.
  (S)-Allantoin <=> Allantoate. (S)-Allantoin + H2O <=> Allantoate (R02425, EC 3.5.2.5). Catalysed by allantoinase: M271_01990, M271_13585.
  Allantoate <=> (S)-Ureidoglycolate + Urea. Allantoate + H2O <=> (S)-Ureidoglycolate + Urea (R02422, EC 3.5.3.4). Catalysed by allantoicase: M271_13580.
  Urea <=> HCO3- + Ammonia. Urea + 2 H2O <=> HCO3- + 2 Ammonia (R13420, EC 3.5.1.5). Catalysed by urease subunit alpha: M271_07770, M271_50310; urease subunit beta: ureB (M271_07775); urease subunit gamma: M271_07780; urease subunit gamma/beta: M271_50305.
  Ammonia <=> L-Glutamine. ATP + L-Glutamate + Ammonia <=> ADP + Orthophosphate + L-Glutamine (R00253, EC 6.3.1.2). Catalysed by glutamine synthetase: M271_06795, M271_11060, M271_35160, M271_35410, M271_42605.
  (S)-Allantoin <=> (R)(-)-Allantoin (R03925, EC 5.1.99.3). Catalysed by allantoin racemase: M271_13595.
  1,3,7-Trimethyluric acid <=> 3,6,8-Trimethylallantoin. 1,3,7-Trimethyluric acid + Oxygen + 2 H2O <=> 3,6,8-Trimethylallantoin + CO2 + Hydrogen peroxide (R07981, EC 1.7.3.3). Catalysed by urate oxidase: M271_13630.
  Acrylic acid <=> Propenoyl-CoA. Acetyl-CoA + Acrylic acid <=> Acetate + Propenoyl-CoA (R05509, EC 2.8.3.12). Catalysed by glutaconate CoA-transferase, subunit A: M271_32900; glutaconate CoA-transferase, subunit B: M271_32895.
  Acrylic acid <=> Acrylamide. Acrylic acid + Ammonia <=> Acrylamide + H2O (R05551, EC 3.5.1.4). Catalysed by amidase: M271_01975, M271_08945, M271_16590, M271_25825, M271_26090, M271_28690, M271_48495, M271_48565.
  Acrylamide <=> Acrylonitrile. Acrylamide <=> Acrylonitrile + H2O (R05379, EC 4.2.1.84). Catalysed by nitrile hydratase subunit alpha: M271_41235; nitrile hydratase subunit beta: M271_41230.
  O-Succinyl-L-homoserine + Hydrogen sulfide <=> L-Homocysteine + Succinate (R01288, EC 2.5.1.48). Catalysed by cystathionine gamma-synthase: M271_19180.
  3-Oxoadipate <=> 2-Maleylacetate. 3-Oxoadipate + NAD+ <=> 2-Maleylacetate + NADH + H+ (R02988, EC 1.3.1.32). Catalysed by maleylacetate reductase: M271_03110, M271_39990.
  3-Oxoadipate <=> 2-Maleylacetate. 3-Oxoadipate + NADP+ <=> 2-Maleylacetate + NADPH + H+ (R02989, EC 1.3.1.32). Catalysed by maleylacetate reductase: M271_03110, M271_39990.
  Anthranilate <=> Anthraniloyl-CoA. ATP + Anthranilate + CoA <=> AMP + Diphosphate + Anthraniloyl-CoA (R00982, EC 6.2.1.32). Catalysed by 2-aminobenzoate-CoA ligase: M271_00730.
  Anthraniloyl-CoA <=> 2-Amino-5-oxocyclohex-1-enecarbonyl-CoA. Anthraniloyl-CoA + Oxygen + 2 NADH + 2 H+ <=> 2-Amino-5-oxocyclohex-1-enecarbonyl-CoA + H2O + 2 NAD+ (R03998, EC 1.14.13.40). Catalysed by anthraniloyl-CoA monooxygenase: M271_00735.
  Anthraniloyl-CoA <=> 2-Amino-5-oxocyclohex-1-enecarbonyl-CoA. Anthraniloyl-CoA + Oxygen + 2 NADPH + 2 H+ <=> 2-Amino-5-oxocyclohex-1-enecarbonyl-CoA + H2O + 2 NADP+ (R03999, EC 1.14.13.40). Catalysed by anthraniloyl-CoA monooxygenase: M271_00735.
  Thiosulfate <=> Sulfite. Thiosulfate + Cyanide ion <=> Sulfite + Thiocyanate (R01931, EC 2.8.1.1). Catalysed by thiosulfate/3-mercaptopyruvate sulfurtransferase: M271_14770, M271_22790.
  Parapyruvate <=> Pyruvate. Parapyruvate <=> 2 Pyruvate (R00008, EC 4.1.3.17). Catalysed by 4-hydroxy-4-methyl-2-oxoglutarate aldolase: M271_45990, M271_47890.
  D-Glucose 1-phosphate <=> UDP-glucose. UTP + D-Glucose 1-phosphate <=> Diphosphate + UDP-glucose (R00289, EC 2.7.7.9). Catalysed by UTP--glucose-1-phosphate uridylyltransferase: M271_19935.
  UDP-glucose <=> UDP-glucuronate. UDP-glucose + H2O + 2 NAD+ <=> UDP-glucuronate + 2 NADH + 2 H+ (R00286, EC 1.1.1.22). Catalysed by UDPglucose 6-dehydrogenase: M271_29415, M271_44880.
  4-Carboxy-4-hydroxy-2-oxoadipate <=> Pyruvate + Oxaloacetate. 4-Carboxy-4-hydroxy-2-oxoadipate <=> Oxaloacetate + Pyruvate (R00350, EC 4.1.3.17). Catalysed by 4-hydroxy-4-methyl-2-oxoglutarate aldolase: M271_45990, M271_47890.
  O-Phospho-L-serine <=> L-Serine. O-Phospho-L-serine + H2O <=> L-Serine + Orthophosphate (R00582, EC 3.1.3.3). Catalysed by phosphoserine phosphatase: M271_25355, M271_37270.
  Ethanol <=> Acetaldehyde. Ethanol + NADP+ <=> Acetaldehyde + NADPH + H+ (R00746, EC 1.1.1.2). Catalysed by alcohol/geraniol dehydrogenase (NADP+): M271_27765; alcohol dehydrogenase (NADP+): M271_30225, M271_34785.
  Ethanol <=> Acetaldehyde. Ethanol + NAD+ <=> Acetaldehyde + NADH + H+ (R00754, EC 1.1.1.1). Catalysed by S-(hydroxymethyl)glutathione dehydrogenase / alcohol dehydrogenase: M271_34150; alcohol dehydrogenase, propanol-preferring: M271_00620, M271_06815, M271_08605, M271_31745, M271_42320.
  D-Fructose 1-phosphate <=> Glycerone phosphate. D-Fructose 1-phosphate <=> Glycerone phosphate + D-Glyceraldehyde (R02568, EC 4.1.2.13). Catalysed by fructose-bisphosphate aldolase, class II: M271_06170, M271_23840.
  alpha-D-Glucose <=> beta-D-Glucose (R01602, EC 5.1.3.3). Catalysed by aldose 1-epimerase: M271_23850, M271_33285.
  beta-D-Glucose <=> D-Glucono-1,5-lactone. beta-D-Glucose + NAD+ <=> D-Glucono-1,5-lactone + NADH + H+ (R01520, EC 1.1.1.47). Catalysed by glucose 1-dehydrogenase: M271_06045, M271_14500.
  beta-D-Glucose <=> D-Glucono-1,5-lactone. beta-D-Glucose + NADP+ <=> D-Glucono-1,5-lactone + NADPH + H+ (R01521, EC 1.1.1.47). Catalysed by glucose 1-dehydrogenase: M271_06045, M271_14500.
  beta-D-Glucose <=> beta-D-Glucose 6-phosphate. ATP + beta-D-Glucose <=> ADP + beta-D-Glucose 6-phosphate (R01600, EC 2.7.1.2). Catalysed by glucokinase: M271_13495, M271_27815, M271_35710, M271_43040.
  beta-D-Glucose <=> beta-D-Glucose 6-phosphate. Polyphosphate + beta-D-Glucose <=> Polyphosphate + beta-D-Glucose 6-phosphate (R02187, EC 2.7.1.63). Catalysed by polyphosphate glucokinase: M271_18675.
  alpha-D-Glucose <=> alpha-D-Glucose 6-phosphate. ATP + alpha-D-Glucose <=> ADP + alpha-D-Glucose 6-phosphate (R01786, EC 2.7.1.2). Catalysed by glucokinase: M271_13495, M271_27815, M271_35710, M271_43040.
  alpha-D-Glucose <=> alpha-D-Glucose 6-phosphate. Polyphosphate + alpha-D-Glucose <=> Polyphosphate + alpha-D-Glucose 6-phosphate (R02189, EC 2.7.1.63). Catalysed by polyphosphate glucokinase: M271_18675.
  Butanal <=> Butanoyl-CoA. Butanal + CoA + NAD+ <=> Butanoyl-CoA + NADH + H+ (R01172, EC 1.2.1.10). Catalysed by acetaldehyde dehydrogenase: M271_00325, M271_09215.
  Butanoyl-CoA <=> Crotonoyl-CoA. Butanoyl-CoA + NADP+ <=> Crotonoyl-CoA + NADPH + H+ (R09738, EC 1.3.1.86). Catalysed by crotonyl-CoA reductase: M271_06415, M271_13255, M271_39450.
